SRR9219946.asm1 (Gibbons-Lab/2021_microbiome_course_data): Tryptophan metabolism
Organism: an organism or community that the file does not name
3 reactions and 9 genes.
The model file names no subsystems; reactions are grouped by the subsystem or pathway that their identifiers have in BiGG, VMH, KEGG or MetaCyc, so a group may be only a fragment of its pathway.

1. Aldehyde dehydrogenase (indole-3-acetaldehyde, NAD) (ALDD20x), EC 1.2.1.3
   H2O + Indole 3 acetaldehyde + Nicotinamide adenine dinucleotide -> 2 H+ + Indole 3 acetate + Nicotinamide adenine dinucleotide - reduced  (cytosol)
   Genes: k141_203_178 or k141_30_98 or k141_39_44 or k141_60_135

2. ODH2E
   2 Oxoadipate + Coenzyme A + Nicotinamide adenine dinucleotide -> CO2 + Glutaryl-CoA mitochondria + Nicotinamide adenine dinucleotide - reduced  (cytosol)
   Genes: k141_66_83

3. Tryptophan transaminase (TRPTA), EC 2.6.1.27
   2-Oxoglutarate + L-Tryptophan <-> L-Glutamate + Indolepyruvate  (cytosol)
   Genes: k141_111_115 or k141_111_40 or k141_66_188 or k141_92_48